KBase model GCF_000265385.1: Ubiquinone and other terpenoid-quinone biosynthesis
Organism: Aequorivita sublithincola DSM 14238
15 reactions and 10 genes.
The model file names no subsystems; reactions are grouped by the subsystem or pathway that their identifiers have in BiGG, VMH, KEGG or MetaCyc, so a group may be only a fragment of its pathway.

1. L-Tyrosine:2-oxoglutarate aminotransferase, EC 2.6.1.1, 2.6.1.5, 2.6.1.57
   2-Oxoglutarate + L-Tyrosine <=> L-Glutamate + p-hydroxyphenylpyruvate  (cytosol)
   Genes: (AEQSU_RS02200 and AEQSU_RS06870 and AEQSU_RS02530) or AEQSU_RS13180
   KEGG R00734

2. 4-Hydroxyphenylpyruvate:oxygen oxidoreductase (hydroxylating,decarboxylating), EC 1.13.11.27
   O2 + p-hydroxyphenylpyruvate <=> CO2 + Homogentisate  (cytosol)
   Genes: AEQSU_RS07395
   KEGG R02521

3. Chorismate hydroxymutase, EC 5.4.4.2, 5.4.99.6
   Chorismate <=> Isochorismate  (cytosol)
   Genes: AEQSU_RS12780 or AEQSU_RS12780
   KEGG R01717

4. 2-succinyl-5-enolpyruvyl-6-hydroxy-3-cyclohexene-1-carboxylate synthase, EC 2.2.1.9
   2-Oxoglutarate + H+ + Isochorismate => CO2 + 2-Succinyl-5-enolpyruvyl-6-hydroxy-3-cyclohexene-1-carboxylate  (cytosol)
   Genes: AEQSU_RS12785
   KEGG R08165

5. 2-succinyl-6-hydroxy-2,4-cyclohexadiene-1-carboxylate synthase, EC 4.2.99.20
   2-Succinyl-5-enolpyruvyl-6-hydroxy-3-cyclohexene-1-carboxylate => Pyruvate + SHCHC  (cytosol)
   KEGG R08166

6. (1R,6R)-6-hydroxy-2-succinylcyclohexa-2,4-diene-1-carboxylate hydrolyase (2-succinylbenzoate-forming), EC 4.2.1.113
   SHCHC => H2O + Succinylbenzoate  (cytosol)
   Genes: AEQSU_RS11665
   KEGG R04031

7. O-Succinylbenzoate:CoA ligase (AMP-forming), EC 6.2.1.26
   ATP + CoA + Succinylbenzoate => PPi + AMP + H+ + Succinylbenzoyl-CoA  (cytosol)
   Genes: AEQSU_RS11675
   KEGG R04030

8. O-Succinylbenzoyl-CoA 1,4-dihydroxy-2-naphthoate-lyase, EC 4.1.3.36
   Succinylbenzoyl-CoA => CoA + 1-4-Dihydroxy-2-naphthoate  (cytosol)
   Genes: AEQSU_RS12810
   KEGG R04150

9. 4-(2-carboxyphenyl)-4-oxobutanoyl-CoA dehydratase (cyclizing), EC 4.1.3.36
   H+ + Succinylbenzoyl-CoA => H2O + 1,4-Dihydroxy-2-naphthoyl-CoA  (cytosol)
   Genes: AEQSU_RS12810
   KEGG R07263

10. all-trans-octaprenyl-diphosphate:4-hydroxybenzoate 3-octaprenyltransferase, EC 2.5.1.-, 2.5.1.39
   4-Hydroxybenzoate + Farnesylfarnesylgeraniol => PPi + H+ + 3-Octaprenyl-4-hydroxybenzoate  (cytosol)
   KEGG R05615

11. 3-octaprenyl-4-hydroxybenzoate carboxy-lyase, EC 4.1.1.-
   H+ + 3-Octaprenyl-4-hydroxybenzoate => CO2 + 2-Octaprenylphenol  (cytosol)
   KEGG R04986

12. S-adenosyl-L-methionine:3-(all-trans-octaprenyl)benzene-1,2-diol 2-O-methyltransferase, EC 2.1.1.222
   S-Adenosyl-L-methionine + 2-Octaprenyl-6-hydroxyphenol => S-Adenosyl-homocysteine + H+ + 2-Octaprenyl-6-methoxyphenol  (cytosol)
   KEGG R04988

13. rxn03397_c0, EC 2.1.1.201
   S-Adenosyl-L-methionine + 2-Octaprenyl-6-methoxy-1,4-benzoquinone => S-Adenosyl-homocysteine + H+ + 2-Octaprenyl-3-methyl-6-methoxy-1,4-benzoquinone  (cytosol)
   KEGG R04990

14. 2-Octaprenyl-3-methyl-6-methoxy-1,4-benzoquinone ,NADPH2:oxygen oxidoreductase, EC 1.14.13.-
   NADPH + O2 + H+ + 2-Octaprenyl-3-methyl-6-methoxy-1,4-benzoquinone => H2O + NADP + 2-Octaprenyl-3-methyl-5-hydroxy-6-methoxy-1,4-benzoquinone  (cytosol)
   KEGG R06146

15. 3-demethylubiquinone-9 3-o-methyltransferase, EC 2.1.1.64
   S-Adenosyl-L-methionine + 2-Octaprenyl-3-methyl-5-hydroxy-6-methoxy-1,4-benzoquinone => S-Adenosyl-homocysteine + H+ + Ubiquinone-8  (cytosol)
   KEGG R05614